One subsystem of 168 (SBRG/bigg_models), a genome-scale metabolic model of an organism or community that the file does not name: 9 reactions and 10 genes.

1. Glycolaldehyde dehydrogenase, EC 1.2.1.21
   NAD+ + Glycolaldehyde + H2O -> Glycolate + NADH + 2 H+  (cytosol)
   Genes: UTI89_C1637

2. Aminomethyltransferase, EC 2.1.2.10
   H+ + 5-Formyltetrahydrofolate -> 5,10-Methenyltetrahydrofolate + H2O  (cytosol)
   Genes: UTI89_C3298

3. Methenyltetrahydrofolate cyclohydrolase, EC 1.5.1.15, 3.5.4.9
   H2O + 5,10-Methenyltetrahydrofolate <-> H+ + 10-Formyltetrahydrofolate  (cytosol)
   Genes: UTI89_C0559

4. Formyltetrahydrofolate deformylase, EC 3.5.1.10
   10-Formyltetrahydrofolate + H2O -> Formate + H+ + 5,6,7,8-Tetrahydrofolate  (cytosol)
   Genes: UTI89_C1428

5. Formate-tetrahydrofolate ligase, EC 6.3.4.3
   Formate + 5,6,7,8-Tetrahydrofolate + ATP -> 10-Formyltetrahydrofolate + Phosphate + ADP  (cytosol)

6. Glycine Cleavage System, EC 1.4.4.2, 1.8.1.4, 2.1.2.10
   NAD+ + Glycine + 5,6,7,8-Tetrahydrofolate -> Ammonium + NADH + CO2 + 5,10-Methylenetetrahydrofolate  (cytosol)
   Genes: UTI89_C3289 and UTI89_C3288 and UTI89_C3290 and UTI89_C0129

7. Methylenetetrahydrofolate dehydrogenase (NADP), EC 1.5.1.5
   5,10-Methylenetetrahydrofolate + NADP+ <-> NADPH + 5,10-Methenyltetrahydrofolate  (cytosol)
   Genes: UTI89_C0559

8. Tetrahydrofolate aminomethyltransferase, EC 2.1.2.10
   5,10-Methenyltetrahydrofolate + H2O -> H+ + 5-Formyltetrahydrofolate  (cytosol)
   Genes: UTI89_C2870

9. 5,10-methylenetetrahydrofolate reductase (NADH), EC 1.5.1.20
   5,10-Methylenetetrahydrofolate + NADH + 2 H+ -> NAD+ + 5-Methyltetrahydrofolate  (cytosol)
   Genes: UTI89_C4531

Genes: UTI89_C3298, UTI89_C1428, UTI89_C1637, UTI89_C3289, UTI89_C3288, UTI89_C3290, UTI89_C0129, UTI89_C0559, UTI89_C4531, UTI89_C2870

Subsystem: Folate Metabolism